SRR9274796.asm1 (Gibbons-Lab/2021_microbiome_course_data): Vitamins and Cofactor Biosynthesis
Organism: an organism or community that the file does not name
4 reactions and 1 gene.
The model file names no subsystems; reactions are grouped by the subsystem or pathway that their identifiers have in BiGG, VMH, KEGG or MetaCyc, so a group may be only a fragment of its pathway.

reaction | equation | compartment | EC | gene rule | PMID
HMPK2: Hydroxymethylpyrimidine kinase (CTP) | 4-Amino-5-hydroxymethyl-2-methylpyrimidine + CTP → 4-Amino-2-methyl-5-phosphomethylpyrimidine + CDP + H+ | cytosol | - | k141_17_68 | -
HMPK3: Hydroxymethylpyrimidine kinase (UTP) | 4-Amino-5-hydroxymethyl-2-methylpyrimidine + UTP → 4-Amino-2-methyl-5-phosphomethylpyrimidine + H+ + UDP | cytosol | - | k141_17_68 | -
HMPK4: Hydroxymethylpyrimidine kinase (GTP) | 4-Amino-5-hydroxymethyl-2-methylpyrimidine + GTP → 4-Amino-2-methyl-5-phosphomethylpyrimidine + GDP + H+ | cytosol | - | k141_17_68 | -
PPNCL: Phosphopantothenate-cysteine ligase | D-4'-Phosphopantothenate + CTP + L-Cysteine → N-((R)-4-Phosphopantothenoyl)-L-cysteine + CDP + H+ + Phosphate | cytosol | 6.3.2.5 | - | -